Mada106 (Talon-Jost/SynCom): trehalose biosynthesis IV
Organism: an organism or community that the file does not name
3 reactions and 2 genes.

1. Maltose alpha-D-glucosylmutase (rxn01134_c0), EC 5.4.99.16
   Maltose ⇌ TRHL  (cytosol)
   Genes: gnl_DSMZ_unitig_0_quiver_consensus_1512480_1513988 or gnl_DSMZ_unitig_0_quiver_consensus_2127735_2129228

2. Maltose alpha-D-glucosylmutase (rxn15225_c0), EC 5.4.99.16
   alpha-Maltose ⇌ TRHL  (cytosol)
   Genes: gnl_DSMZ_unitig_0_quiver_consensus_1512480_1513988 or gnl_DSMZ_unitig_0_quiver_consensus_2127735_2129228

3. Maltose alpha-D-glucosylmutase (rxn15226_c0), EC 5.4.99.16
   beta-Maltose ⇌ TRHL  (cytosol)
   Genes: gnl_DSMZ_unitig_0_quiver_consensus_1512480_1513988 or gnl_DSMZ_unitig_0_quiver_consensus_2127735_2129228

Genes: gnl_DSMZ_unitig_0_quiver_consensus_1512480_1513988, gnl_DSMZ_unitig_0_quiver_consensus_2127735_2129228